Biotin metabolism in Escherichia coli DEC15A
Subsystem of AGORA2 Escherichia coli DEC15A, a genome-scale metabolic model of Escherichia coli DEC15A, version 2.01. It holds 19 reactions and 12 genes.

1. 8-amino-7-oxononanoate synthase, EC 2.3.1.47
   L-alanine + H+ + Pimeloyl-CoA <-> 8-Amino-7-oxononanoate + CO2 + CoA  (cytosol)

2. adenosylmethionine-8-amino-7-oxononanoate transaminase, EC 2.6.1.62
   8-Amino-7-oxononanoate + S-Adenosyl-L-methionine <-> S-Adenosyl-4-methylthio-2-oxobutanoate + 7,8-Diaminononanoate  (cytosol)
   Genes: 868206.3.754.peg

3. dethiobiotin synthase, EC 6.3.3.3
   ATP + CO2 + 7,8-Diaminononanoate -> ADP + Dethiobiotin + 3 H+ + phosphate  (cytosol)
   Genes: 868206.3.2051.peg or 868206.3.759.peg

4. Biotin synthase, EC 2.8.1.6
   S-Adenosyl-L-methionine + Dethiobiotin + Sulfur -> Biotin + 5-Deoxyadenosine + H+ + L-methionine  (cytosol)
   Genes: 868206.3.755.peg

5. Biotin-amide amidohydrolase
   Biotin amide + H2O <-> Biotin + Ammonium  (cytosol)
   Genes: BC78_RS02105 or WP_001295506.1

6. Biotin sulfoxide reductase, EC 1.-.-.-
   d-biotin d-sulfoxide + H+ + NADH -> Biotin + H2O + NAD+  (cytosol)
   Genes: BC78_RS02345

7. Biotin sulfoxide reductase, EC 1.-.-.-
   d-biotin d-sulfoxide + H+ + NADPH -> Biotin + H2O + NADP+  (cytosol)
   Genes: BC78_RS02345

8. biotin-carboxyl-carrier-protein:carbon-dioxide ligase (ADP-forming)
   Holocarboxylase (biotin covalent bound to Lys residue of apoC) + ATP + Bicarbonate -> ADP + Carboxybiotin-carboxyl-carrier protein + H+ + phosphate  (cytosol)
   Genes: (unknown gene and BC78_RS06050 and BC78_RS23775 and BC78_RS06045) or WP_000815510.1

9. Biotinidase (Biotin), EC 3.5.1.12
   Biocytin + H2O -> Biotin + L-lysine  (cytosol)
   Genes: WP_001295506.1 or BC78_RS02105

10. Malonyl-CoA methyltransferase BioC, EC 2.1.1.197
   S-Adenosyl-L-methionine + Malonyl-CoA -> S-Adenosyl-L-homocysteine + Malonyl-CoA methyl ester  (cytosol)

11. Malonyl-CoA condensation catalyzed by FabH
   H+ + Malonyl-[acyl-carrier protein] + Malonyl-CoA methyl ester -> 3-ketoglutaryl-ACP methyl ester + CO2 + CoA  (cytosol)

12. 3-ketoacyl-ACP-reductase (FabG)
   3-ketoglutaryl-ACP methyl ester + H+ + NADPH -> 3-hydroxyglutaryl-ACP methyl ester + NADP+  (cytosol)

13. 3-hydroxyacyl-ACP-dehydratase (FabZ)
   3-hydroxyglutaryl-ACP methyl ester -> Enoylglutaryl-ACP methyl ester + H2O  (cytosol)

14. Enoyl-ACP-reductase (FabI)
   Enoylglutaryl-ACP methyl ester + H+ + NADPH -> Glutaryl-ACP methyl ester + NADP+  (cytosol)

15. Glutaryl-ACP condensation catalyzed by FabB or FabF
   Glutaryl-ACP methyl ester + H+ + Malonyl-[acyl-carrier protein] -> 3-ketopimeloyl-ACP methyl ester + acyl carrier protein + CO2  (cytosol)

16. 3-ketoacyl-ACP-reductase (FabG)
   3-ketopimeloyl-ACP methyl ester + H+ + NADPH -> 3-hydroxypimeloyl-ACP methyl ester + NADP+  (cytosol)

17. 3-hydroxyacyl-ACP-dehydratase (FabZ)
   3-hydroxypimeloyl-ACP methyl ester -> Enoylpimeloyl-ACP methyl ester + H2O  (cytosol)

18. Enoyl-ACP-reductase (FabI)
   Enoylpimeloyl-ACP methyl ester + H+ + NADPH -> NADP+ + Pimeloyl-ACP methyl ester  (cytosol)

19. Cleavage of ester from pimeloyl-ACP methyl ester (BioH), EC 3.1.1.85
   H2O + Pimeloyl-ACP methyl ester -> H+ + methanol + Pimeloyl-ACP  (cytosol)
   Genes: 868206.3.4080_4.peg

Genes: 868206.3.754.peg, BC78_RS02105, WP_001295506.1, BC78_RS02345, BC78_RS06050, BC78_RS23775, BC78_RS06045, WP_000815510.1, 868206.3.755.peg, 868206.3.2051.peg, 868206.3.759.peg, 868206.3.4080_4.peg